Valine, leucine and isoleucine degradation - Wolbachia endosymbiont of Frankliniella intonsa
KEGG pathway wend00280
Organism: Wolbachia endosymbiont of Frankliniella intonsa (Prokaryotes > Bacteria > Alphaproteobacteria > Wolbachia)
The steps and any description are KEGG's general ones. This genome's genes are matched to them by orthology.
Class: Metabolism > Amino acid metabolism

Reactions:
- Enzyme N6-(dihydrolipoyl)lysine => Enzyme N6-(lipoyl)lysine. Enzyme N6-(dihydrolipoyl)lysine + NAD+ <=> Enzyme N6-(lipoyl)lysine + NADH + H+ (R07618, EC 1.8.1.4). Catalysed by dihydrolipoyl dehydrogenase: lpdA (M3L71_05925), lpdA (M3L71_07090).
- Propanoyl-CoA => (S)-Methylmalonyl-CoA. ATP + Propanoyl-CoA + HCO3- <=> ADP + Orthophosphate + (S)-Methylmalonyl-CoA (R01859, EC 6.4.1.3). Catalysed by propionyl-CoA carboxylase alpha subunit: M3L71_02290; propionyl-CoA carboxylase beta subunit: M3L71_07050.
